Cardiolipin Biosynthesis CL(20:4(5Z,8Z,11Z,14Z)/20:4(5Z,8Z,11Z,14Z)/20:4(5Z,8Z,11Z,14Z)/20:3(11Z,14Z,17Z)) (SMP0336360)

Organism: Mus musculus
Category: Metabolite Pathway / Metabolic

Description:
Cardiolipin (CL) is an important component of the inner mitochondrial membrane where it constitutes about 20% of the total lipid composition. It is essential for the optimal function of numerous enzymes that are involved in mitochondrial energy metabolism (Wikipedia). Cardiolipin biosynthesis occurs mainly in the mitochondria, but there also exists an alternative synthesis route for CDP-diacylglycerol that takes place in the endoplasmic reticulum. This second route may supplement this pathway. All membrane-localized enzymes are coloured dark green in the image. First, dihydroxyacetone phosphate (or glycerone phosphate) from glycolysis is used by the cytosolic enzyme glycerol-3-phosphate dehydrogenase [NAD(+)] to synthesize sn-glycerol 3-phosphate. Second, the mitochondrial outer membrane enzyme glycerol-3-phosphate acyltransferase esterifies an acyl-group to the sn-1 position of sn-glycerol 3-phosphate to form 1-acyl-sn-glycerol 3-phosphate (lysophosphatidic acid or LPA). Third, the enzyme 1-acyl-sn-glycerol-3-phosphate acyltransferase converts LPA into phosphatidic acid (PA or 1,2-diacyl-sn-glycerol 3-phosphate) by esterifying an acyl-group to the sn-2 position of the glycerol backbone. PA is then transferred to the inner mitochondrial membrane to continue cardiolipin synthesis. Fourth, magnesium-dependent phosphatidate cytidylyltransferase catalyzes the conversion of PA into CDP-diacylglycerol. Fifth, CDP-diacylglycerol--glycerol-3-phosphate 3-phosphatidyltransferase synthesizes phosphatidylglycerophosphate (PGP). Sixth, phosphatidylglycerophosphatase and protein-tyrosine phosphatase dephosphorylates PGP to form phosphatidylglycerol (PG). Last, cardiolipin synthase catalyzes the synthesis of cardiolipin by transferring a phosphatidyl group from a second CDP-diacylglycerol to PG. It requires a divalent metal cation cofactor.

Reactions among these elements:
1. Dihydroxyacetone phosphate + NADH => Glycerol 3-phosphate + NAD; enzyme: Glycerol-3-phosphate dehydrogenase [NAD(+)], cytoplasmic (Gpd1)
2. Arachidonyl-CoA + Glycerol 3-phosphate => Coenzyme A + LysoPA(20:4(5Z,8Z,11Z,14Z)/0:0); enzyme: Glycerol-3-phosphate acyltransferase (Gpam)
3. LysoPA(20:4(5Z,8Z,11Z,14Z)/0:0) + Arachidonyl-CoA => PA(20:4(5Z,8Z,11Z,14Z)/20:4(5Z,8Z,11Z,14Z)) + Coenzyme A; enzyme: 1-Acyl-sn-glycerol-3-phosphate acyltransferase epsilon (Agpat5)
4. Cytidine triphosphate + PA(20:4(5Z,8Z,11Z,14Z)/20:4(5Z,8Z,11Z,14Z)) => Pyrophosphate + CDP-DG(20:4(5Z,8Z,11Z,14Z)/20:4(5Z,8Z,11Z,14Z)); enzyme: Phosphatidate cytidylyltransferase 2 (Cds2)
5. CDP-DG(20:4(5Z,8Z,11Z,14Z)/20:4(5Z,8Z,11Z,14Z)) + Glycerol 3-phosphate => PGP(20:4(5Z,8Z,11Z,14Z)/20:4(5Z,8Z,11Z,14Z)) + Cytidine monophosphate; enzyme: CDP-diacylglycerol--glycerol-3-phosphate 3-phosphatidyltransferase, mitochondrial (Pgs1)

Proteins:
Glycerol-3-phosphate dehydrogenase [NAD(+)], cytoplasmic (Gpd1, P13707); Glycerol-3-phosphate dehydrogenase [NAD(+)], cytoplasmic (Gpd1, Q5DTS5); 1-Acyl-sn-glycerol-3-phosphate acyltransferase epsilon (Agpat5, Q9D1E8); 1-acyl-sn-glycerol-3-phosphate acyltransferase epsilon (Agpat5, Q8CGN6); Phosphatidate cytidylyltransferase 2 (Cds2, Q99L43); Phosphatidate cytidylyltransferase 2 (Cds2, Q6NSU1); CDP-diacylglycerol--glycerol-3-phosphate 3-phosphatidyltransferase, mitochondrial (Pgs1, Q8BHF7); CDP-diacylglycerol--glycerol-3-phosphate 3-phosphatidyltransferase, mitochondrial (Pgs1, Q8R4R7); Phosphatidylglycerophosphatase and protein-tyrosine phosphatase 1 (Ptpmt1, Q66GT5); Phosphatidylglycerophosphatase and protein-tyrosine phosphatase 1 (Ptpmt1, Q9D622); Glycerol-3-phosphate acyltransferase; Cardiolipin synthase

Genes in the diagram:
Gpam, Crls1

Metabolites:
Arachidonyl-CoA; CDP-DG(20:4(5Z,8Z,11Z,14Z)/20:4(5Z,8Z,11Z,14Z)); Coenzyme A; Cytidine monophosphate; Cytidine triphosphate; Dihydroxyacetone phosphate; Glycerol 3-phosphate; Hydrogen Ion; LysoPA(20:4(5Z,8Z,11Z,14Z)/0:0); NAD; NADH; PA(20:4(5Z,8Z,11Z,14Z)/20:4(5Z,8Z,11Z,14Z)); PG(16:0/16:0); PGP(20:4(5Z,8Z,11Z,14Z)/20:4(5Z,8Z,11Z,14Z)); Phosphate; Pyrophosphate; Water

References:
PMID 3027100, PMID 3755721, PMID 3015943, PMID 1721057, PMID 16682971, PMID 16141072